3,8-divinyl-chlorophyllide a biosynthesis III (aerobic, light independent) in an organism or community that the file does not name
Subsystem of Generated from BioCyc Pathway/Genome Database (eriwitt/SBMLComp), a genome-scale metabolic model of an organism or community that the file does not name. It holds 3 reactions and 1 gene.
The model file names no subsystems; reactions are grouped by the subsystem or pathway that their identifiers have in BiGG, VMH, KEGG or MetaCyc, so a group may be only a fragment of its pathway.

1. magnesium-protoporphyrin-IX 13-monomethyl ester,NADPH:oxygen
   magnesium-protoporphyrin IX 13-monomethyl ester + oxygen + NADPH + H+ => 131-hydroxy-magnesium-protoporphyrin IX 13-monomethyl ester + NADP+ + H2O  (CCO-CYTOSOL)
   Genes: Sfum_0909

2. magnesium-protoporphyrin-IX 13-monomethyl ester,NADPH:oxygen
   131-hydroxy-magnesium-protoporphyrin IX 13-monomethyl ester + NADPH + H+ + oxygen => 131-oxo-magnesium-protoporphyrin IX 13-monomethyl ester + NADP+ + 2 H2O  (CCO-CYTOSOL)
   Genes: Sfum_0909

3. magnesium-protoporphyrin-IX 13-monomethyl ester,NADPH:oxygen
   131-oxo-magnesium-protoporphyrin IX 13-monomethyl ester + oxygen + NADPH => 3,8-divinyl protochlorophyllide a + NADP+ + 2 H2O  (CCO-CYTOSOL)
   Genes: Sfum_0909